One subsystem of Generic genome-scale metabolic model of Homo sapiens (QuantitativeBiology/ai-hackathon-humangem), a genome-scale metabolic model of Homo sapiens: 19 reactions and 31 genes.

1. Galnac Transferase, Golgi Apparatus, EC 2.4.1.41
   UDP-N-acetyl-D-galactosamine + Protein-Linked Serine Or Threonine Residue (O-Glycosylation Site) → H+ + Tn-antigen + UDP  (Golgi apparatus)
   Genes: GALNT7 or GALNT3 or GALNT12 or GALNT8 or GALNT15 or GALNT5 or GALNT6 or GALNT1 or GALNT2 or GALNT13 or GALNT14 or GALNT10 or GALNT11 or GALNT9 or GALNT4
   Evidence: PMID 10767557, 12417297, 12507512, 12634319, 15147861, 9765313

2. UDP-GlcNAc:betaGal beta-1,3-N-acetylglucosaminyltransferase (Tn-antigen), EC 2.4.1.147
   Tn-antigen + UDP-N-acetylglucosamine → core 3 + H+ + UDP  (Golgi apparatus)
   Genes: B3GNT6

3. core 3 to core 4 conversion, EC 2.4.1.148
   core 3 + UDP-N-acetylglucosamine → core 4 + H+ + UDP  (Golgi apparatus)
   Genes: GCNT3 or B3GNT6

4. Tn-antigen to G00031 conversion, EC 2.4.1.102
   Tn-antigen + UDP-N-acetylglucosamine → G00031 + H+ + UDP  (Golgi apparatus)
   Genes: GCNT3 or GCNT4 or GCNT1

5. beta-1,4-galactosyltransferase (G00031), EC 2.4.1.-
   G00031 + UDP-galactose → G00032 + H+ + UDP  (Golgi apparatus)
   Genes: B4GALT5

6. ST6 N-acetylgalactosaminide alpha-2,6-sialyltransferase (CMP-N-acetylneuraminate), EC 2.4.3.3
   CMP-N-acetylneuraminate + Tn-antigen → CMP + H+ + sialyl-Tn antigen  (Golgi apparatus)
   Genes: ST6GALNAC1

7. N-acetylgalactosaminide beta-1,3-galactosyltransferase (Tn-antigen), EC 2.4.1.122
   Tn-antigen + UDP-galactose → H+ + T-antigen + UDP  (Golgi apparatus)
   Genes: C1GALT1 or C1GALT1C1

8. beta-galactoside alpha-2,3-sialyltransferase (CMP-N-acetylneuraminate), EC 2.4.3.4
   CMP-N-acetylneuraminate + T-antigen → CMP + H+ + sialyl-T antigen  (Golgi apparatus)
   Genes: ST3GAL1 or ST3GAL4 or ST3GAL2

9. ST6 N-acetylgalactosaminide alpha-2,6-sialyltransferase (CMP-N-acetylneuraminate), EC 2.4.3.3
   CMP-N-acetylneuraminate + sialyl-T antigen → CMP + disialyl-T antigen + H+  (Golgi apparatus)
   Genes: ST6GALNAC1

10. T-antigen to core 2 conversion, EC 2.4.1.102
   T-antigen + UDP-N-acetylglucosamine → core 2 + H+ + UDP  (Golgi apparatus)
   Genes: GCNT3 or GCNT4 or GCNT1

11. alpha-1,4-N-acetylglucosaminyltransferase (core 2), EC 2.4.1.-
   core 2 + UDP-N-acetylglucosamine → glcnac-alpha-1,4-core 2 + H+ + UDP  (Golgi apparatus)
   Genes: A4GNT

12. alpha-1,4-N-acetylglucosaminyltransferase (T-antigen), EC 2.4.1.-
   T-antigen + UDP-N-acetylglucosamine → glcnac-alpha-1,4-core 1 + H+ + UDP  (Golgi apparatus)
   Genes: A4GNT

13. Tn-antigen to core 5 conversion
   Tn-antigen + UDP-N-acetyl-D-galactosamine → core 5 + H+ + UDP  (Golgi apparatus)

14. glucosaminyl (N-acetyl) transferase (Tn-antigen), EC 2.4.1.102
   Tn-antigen + UDP-N-acetylglucosamine → core 6 + H+ + UDP  (Golgi apparatus)
   Genes: GCNT1

15. core 6 to F1alpha conversion
   core 6 + UDP-galactose → F1alpha + H+ + UDP  (Golgi apparatus)

16. Tn-antigen to core 7 conversion
   Tn-antigen + UDP-N-acetyl-D-galactosamine → core 7 + H+ + UDP  (Golgi apparatus)

17. Tn-antigen to core 8 conversion
   Tn-antigen + UDP-galactose → core 8 + H+ + UDP  (Golgi apparatus)

18. [protein] to [protein]-L-serine conversion
   [protein] + serine → [protein]-L-serine + H2O  (cytosol)

19. polypeptide N-acetylgalactosaminyltransferase ([protein]-L-serine), EC 2.4.1.41
   [protein]-L-serine + UDP-N-acetyl-D-galactosamine → H+ + Tn-antigen + UDP  (Golgi apparatus)
   Genes: GALNT16 or GALNT7 or GALNT18 or GALNT3 or GALNT12 or GALNT8 or GALNT15 or GALNT5 or GALNT6 or GALNT1 or GALNT2 or GALNT13 or GALNT14 or GALNT10 or GALNTL6 or GALNT11 or GALNT9 or GALNT17 or GALNT4

Subsystem: O-glycan metabolism